A KEGG organism pathway
Organism: Clostridium hylemonae (Prokaryotes > Bacteria > Clostridia > Lachnoclostridium)
Derived from the reference map by orthology, which does not show that the pathway is active here.

Reactions:
- Hydrogen sulfide => L-Cysteine. O-Acetyl-L-serine + Hydrogen sulfide <=> L-Cysteine + Acetate (R00897, EC 2.5.1.47). Catalysed by cysteine synthase: CE91St63_07350, cysK (CE91St63_11070).

The pathway described above: Sulfur cycle - Clostridium hylemonae
KEGG pathway chyl01320
Class: Pathway map

Sulfur is one of the six most common chemical elements CHNOPS that constitute living organisms. This map shows a biogeochemical cycle of sulfur compounds and how different microorganisms are responsible for chemical transformations under different environments including atmospheric, hydrospheric and lithospheric environments. Details of chemical reactions and responsible enzymes are shown in map00920 for Sulfur metabolism. Here chemical transformations are represented by KEGG modules, including sulfur reduction from elemental sulfur to hydrogen sulfide by sulfur-reducing bacteria and archaea, sulfide oxidation from hydrogen sulfide to elemental sulfur by sulfur-oxidizing phototrophs, sulfur oxidataion from thiosulfate to sulfate by sulfur-oxidizing chemotrophs, dissimilatory sulfate reduction by sulfate-reducing bacteria and archaea, and assimilatory sulfate reduction by both prokaryotes and eukaryotes excluding animals.

Modules complete in this genome:
- Cysteine biosynthesis, serine => cysteine (M00021)
